Lactobacillus paracasei subsp. paracasei Lpp226 (Tjmoutinho/Lactobacillus): Cysteine and methionine metabolism
Organism: Lacticaseibacillus paracasei subsp. paracasei Lpp226
11 reactions and 13 genes.
The model file names no subsystems; reactions are grouped by the subsystem or pathway that their identifiers have in BiGG, VMH, KEGG or MetaCyc, so a group may be only a fragment of its pathway.

1. acetyl-CoA:L-serine O-acetyltransferase, EC 2.3.1.30
   Acetyl-CoA + L-Serine => CoA + O-Acetyl-L-serine  (cytosol)
   Genes: 1256226_._3_._peg_._301

2. O3-acetyl-L-serine:hydrogen-sulfide 2-amino-2-carboxyethyltransferase, EC 2.5.1.47, 2.5.1.65
   H2S + O-Acetyl-L-serine => Acetate + L-Cysteine  (cytosol)
   Genes: 1256226_._3_._peg_._1257

3. L-Cysteine hydrogen-sulfide-lyase (deaminating; pyruvate-forming), EC 4.1.99.1, 4.4.1.1, 4.4.1.28
   H2O + L-Cysteine => NH3 + Pyruvate + H+ + H2S  (cytosol)
   Genes: 1256226_._3_._peg_._302 or 1256226_._3_._peg_._1529

4. Methylthioadenosine methylthioribohydrolase, EC 3.2.2.16, 3.2.2.9
   H2O + 5-Methylthioadenosine <=> Adenine + 5-Methylthio-D-ribose  (cytosol)
   Genes: 1256226_._3_._peg_._1803 and 1256226_._3_._peg_._1803

5. S-Adenosyl-L-homocysteine homocysteinylribohydrolase, EC 3.2.2.9
   H2O + S-Adenosyl-homocysteine <=> Adenine + S-Ribosylhomocysteine  (cytosol)
   Genes: 1256226_._3_._peg_._1803 and 1256226_._3_._peg_._1803

6. 3-Mercaptolactate:NAD+ oxidoreductase, EC 1.1.1.27
   NAD + 3-Mercaptolactate <=> NADH + H+ + Mercaptopyruvate  (cytosol)
   Genes: 1256226_._3_._peg_._1650 or 1256226_._3_._peg_._205 or 1256226_._3_._peg_._2695 or 1256226_._3_._peg_._778

7. S-Adenosyl-L-homocysteine hydrolase, EC 3.3.1.1
   H2O + S-Adenosyl-homocysteine <=> Homocysteine + Adenosine  (cytosol)
   Genes: 1256226_._3_._peg_._609

8. 5-Methyltetrahydropteroyltri-L-glutamate:L-homocysteine S-methyltransferase, EC 2.1.1.14
   Homocysteine + 5-Methyltetrahydropteroyltri-L-glutamate <=> L-Methionine + Tetrahydropteroyltri-L-glutamate  (cytosol)
   Genes: 1256226_._3_._peg_._215

9. ATP:L-methionine S-adenosyltransferase, EC 2.5.1.6
   H2O + ATP + L-Methionine => Phosphate + PPi + S-Adenosyl-L-methionine + H+  (cytosol)
   Genes: 1256226_._3_._peg_._2752

10. 5-Methyltetrahydrofolate:L-homocysteine S-methyltransferase, EC 2.1.1.13
   Homocysteine + 5-Methyltetrahydrofolate => L-Methionine + Tetrahydrofolate  (cytosol)

11. Succinyl-CoA:L-homoserine O-succinyltransferase, EC 2.3.1.46
   Succinyl-CoA + L-Homoserine => CoA + O-Succinyl-L-homoserine  (cytosol)
   Genes: 1256226_._3_._peg_._1258

Genes: 1256226_._3_._peg_._301, 1256226_._3_._peg_._1803, 1256226_._3_._peg_._1257, 1256226_._3_._peg_._215, 1256226_._3_._peg_._302, 1256226_._3_._peg_._1529, 1256226_._3_._peg_._2752, 1256226_._3_._peg_._1650, 1256226_._3_._peg_._205, 1256226_._3_._peg_._2695, 1256226_._3_._peg_._778, 1256226_._3_._peg_._609, 1256226_._3_._peg_._1258